Cardiolipin Biosynthesis CL(10:0/11:0/i-14:0/i-20:0) (SMP0598142)

Organism: Rattus norvegicus
Category: Metabolite Pathway / Metabolic
Propagated by homology from SMP0176308

Summary:
Cardiolipin (CL) is an important component of the inner mitochondrial membrane where it constitutes about 20% of the total lipid composition. It is essential for the optimal function of numerous enzymes that are involved in mitochondrial energy metabolism (Wikipedia). Cardiolipin biosynthesis occurs mainly in the mitochondria, but there also exists an alternative synthesis route for CDP-diacylglycerol that takes place in the endoplasmic reticulum. This second route may supplement this pathway. All membrane-localized enzymes are coloured dark green in the image. First, dihydroxyacetone phosphate (or glycerone phosphate) from glycolysis is used by the cytosolic enzyme glycerol-3-phosphate dehydrogenase [NAD(+)] to synthesize sn-glycerol 3-phosphate. Second, the mitochondrial outer membrane enzyme glycerol-3-phosphate acyltransferase esterifies an acyl-group to the sn-1 position of sn-glycerol 3-phosphate to form 1-acyl-sn-glycerol 3-phosphate (lysophosphatidic acid or LPA). Third, the enzyme 1-acyl-sn-glycerol-3-phosphate acyltransferase converts LPA into phosphatidic acid (PA or 1,2-diacyl-sn-glycerol 3-phosphate) by esterifying an acyl-group to the sn-2 position of the glycerol backbone. PA is then transferred to the inner mitochondrial membrane to continue cardiolipin synthesis. Fourth, magnesium-dependent phosphatidate cytidylyltransferase catalyzes the conversion of PA into CDP-diacylglycerol. Fifth, CDP-diacylglycerol--glycerol-3-phosphate 3-phosphatidyltransferase synthesizes phosphatidylglycerophosphate (PGP). Sixth, phosphatidylglycerophosphatase and protein-tyrosine phosphatase dephosphorylates PGP to form phosphatidylglycerol (PG). Last, cardiolipin synthase catalyzes the synthesis of cardiolipin by transferring a phosphatidyl group from a second CDP-diacylglycerol to PG. It requires a divalent metal cation cofactor.

References:
PMID 15057822, PMID 22673903, PMID 15489334, PMID 15632090